A KEGG organism pathway
Organism: Lodderomyces elongisporus (Eukaryotes > Fungi > Ascomycetes > Pichiomycetes)
Genes are placed on KEGG's reference pathway by orthology. The organism may not use every step.

[Reaction sequence 1]
(1) Pyruvate => (S)-2-Acetolactate. (S)-2-Acetolactate + CO2 <=> 2 Pyruvate (R00226, EC 2.2.1.6). Catalysed by acetolactate synthase I/II/III large subunit: ILV2 (PVL30_003326); acetolactate synthase I/III small subunit: ILV6 (PVL30_003958).
(2) (S)-2-Acetolactate <=> 3-Hydroxy-3-methyl-2-oxobutanoic acid (R05071, EC 1.1.1.86). Catalysed by ketol-acid reductoisomerase: ILV5 (PVL30_005410).
(3) 3-Hydroxy-3-methyl-2-oxobutanoic acid => (R)-2,3-Dihydroxy-3-methylbutanoate. (R)-2,3-Dihydroxy-3-methylbutanoate + NADP+ <=> 3-Hydroxy-3-methyl-2-oxobutanoic acid + NADPH + H+ (R04440, EC 1.1.1.86). Catalysed by ketol-acid reductoisomerase: ILV5.
* Alternative to steps 2-3: (S)-2-Acetolactate => (R)-2,3-Dihydroxy-3-methylbutanoate. (R)-2,3-Dihydroxy-3-methylbutanoate + NADP+ <=> (S)-2-Acetolactate + NADPH + H+ (R04439, EC 1.1.1.86). Catalysed by ketol-acid reductoisomerase: ILV5.
(4) (R)-2,3-Dihydroxy-3-methylbutanoate => 3-Methyl-2-oxobutanoic acid. (R)-2,3-Dihydroxy-3-methylbutanoate <=> 3-Methyl-2-oxobutanoic acid + H2O (R04441, EC 4.2.1.9). Catalysed by dihydroxy-acid dehydratase: ILV3 (PVL30_004906).
(5) 3-Methyl-2-oxobutanoic acid <=> L-Valine. L-Valine + 2-Oxoglutarate <=> 3-Methyl-2-oxobutanoic acid + L-Glutamate (R01214, EC 2.6.1.42). Catalysed by branched-chain amino acid aminotransferase: BAT2 (PVL30_000998), BAT1 (PVL30_002268).
(6) New starting compound: 2-Oxobutanoate => (S)-2-Aceto-2-hydroxybutanoate. Pyruvate + 2-Oxobutanoate <=> (S)-2-Aceto-2-hydroxybutanoate + CO2 (R08648, EC 2.2.1.6). Catalysed by acetolactate synthase I/II/III large subunit: ILV2; acetolactate synthase I/III small subunit: ILV6.
(7) (S)-2-Aceto-2-hydroxybutanoate <=> (R)-3-Hydroxy-3-methyl-2-oxopentanoate (R05069, EC 1.1.1.86). Catalysed by ketol-acid reductoisomerase: ILV5.
(8) (R)-3-Hydroxy-3-methyl-2-oxopentanoate => (R)-2,3-Dihydroxy-3-methylpentanoate. (R)-2,3-Dihydroxy-3-methylpentanoate + NADP+ <=> (R)-3-Hydroxy-3-methyl-2-oxopentanoate + NADPH + H+ (R05068, EC 1.1.1.86). Catalysed by ketol-acid reductoisomerase: ILV5.
(9) (R)-2,3-Dihydroxy-3-methylpentanoate => (S)-3-Methyl-2-oxopentanoic acid. (R)-2,3-Dihydroxy-3-methylpentanoate <=> (S)-3-Methyl-2-oxopentanoic acid + H2O (R05070, EC 4.2.1.9). Catalysed by dihydroxy-acid dehydratase: ILV3.
(10) (S)-3-Methyl-2-oxopentanoic acid <=> L-Isoleucine. L-Isoleucine + 2-Oxoglutarate <=> (S)-3-Methyl-2-oxopentanoic acid + L-Glutamate (R02199, EC 2.6.1.42). Catalysed by branched-chain amino acid aminotransferase: BAT2, BAT1.

[Reaction sequence 2 (genes listed for only part of it)]
(1) L-Aspartate => 4-Phospho-L-aspartate. ATP + L-Aspartate <=> ADP + 4-Phospho-L-aspartate (R00480, EC 2.7.2.4). Catalysed by aspartate kinase: HOM3 (PVL30_004400).
(2) 4-Phospho-L-aspartate => L-Aspartate 4-semialdehyde. L-Aspartate 4-semialdehyde + Orthophosphate + NADP+ <=> 4-Phospho-L-aspartate + NADPH + H+ (R02291, EC 1.2.1.11). Catalysed by aspartate-semialdehyde dehydrogenase: HOM2 (PVL30_000722).
(3) L-Aspartate 4-semialdehyde => L-Homoserine. L-Homoserine + NAD+ <=> L-Aspartate 4-semialdehyde + NADH + H+ (R01773, EC 1.1.1.3). Catalysed by homoserine dehydrogenase: HOM6 (PVL30_001573). Alternatively: L-Homoserine + NADP+ <=> L-Aspartate 4-semialdehyde + NADPH + H+ (R01775, EC 1.1.1.3). Catalysed by homoserine dehydrogenase: HOM6.
(4) L-Homoserine => O-Succinyl-L-homoserine. Succinyl-CoA + L-Homoserine <=> CoA + O-Succinyl-L-homoserine (R01777, EC 2.3.1.46). Catalysed by homoserine O-acetyltransferase/O-succinyltransferase: MET2_1 (PVL30_000079).
(5) O-Succinyl-L-homoserine => L-Cystathionine. O-Succinyl-L-homoserine + L-Cysteine <=> L-Cystathionine + Succinate (R03260, EC 2.5.1.48). Catalysed by cystathionine gamma-synthase: STR2 (PVL30_001306).
(6) From the product of step 3: L-Homoserine => O-Phospho-L-homoserine. ATP + L-Homoserine <=> ADP + O-Phospho-L-homoserine (R01771, EC 2.7.1.39). Catalysed by homoserine kinase: THR1 (PVL30_004567).
(7) O-Phospho-L-homoserine => L-Cystathionine. Reaction R13363. No gene is listed for this step.
(8) L-Cystathionine => L-Homocysteine. L-Cystathionine + H2O <=> L-Homocysteine + Ammonia + Pyruvate (R01286, EC 4.4.1.13). Catalysed by cysteine-S-conjugate beta-lyase: MET2_2 (PVL30_001172).
(9) L-Homocysteine => L-Methionine. 5-Methyltetrahydropteroyltri-L-glutamate + L-Homocysteine <=> Tetrahydropteroyltri-L-glutamate + L-Methionine (R04405, EC 2.1.1.14). Catalysed by 5-methyltetrahydropteroyltriglutamate--homocysteine methyltransferase: MET6 (PVL30_000195).

[Reaction sequence 3]
(1) 5-Phospho-alpha-D-ribose 1-diphosphate => 1-(5-Phospho-D-ribosyl)-ATP. 1-(5-Phospho-D-ribosyl)-ATP + Diphosphate <=> ATP + 5-Phospho-alpha-D-ribose 1-diphosphate (R01071, EC 2.4.2.17). Catalysed by ATP phosphoribosyltransferase: HIS1 (PVL30_004921).
(2) 1-(5-Phospho-D-ribosyl)-ATP => Phosphoribosyl-AMP. 1-(5-Phospho-D-ribosyl)-ATP + H2O <=> Phosphoribosyl-AMP + Diphosphate (R04035, EC 3.6.1.31). Catalysed by phosphoribosyl-ATP pyrophosphohydrolase / phosphoribosyl-AMP cyclohydrolase / histidinol dehydrogenase: HIS4 (PVL30_004050).
(3) Phosphoribosyl-AMP => 5-(5-Phospho-D-ribosylaminoformimino)-1-(5-phosphoribosyl)-imidazole-4-carboxamide. Phosphoribosyl-AMP + H2O <=> 5-(5-Phospho-D-ribosylaminoformimino)-1-(5-phosphoribosyl)-imidazole-4-carboxamide (R04037, EC 3.5.4.19). Catalysed by phosphoribosyl-ATP pyrophosphohydrolase / phosphoribosyl-AMP cyclohydrolase / histidinol dehydrogenase: HIS4.
(4) 5-(5-Phospho-D-ribosylaminoformimino)-1-(5-phosphoribosyl)-imidazole-4-carboxamide <=> N-(5'-Phospho-D-1'-ribulosylformimino)-5-amino-1-(5''-phospho-D-ribosyl)-4-imidazolecarboxamide (R04640, EC 5.3.1.16). Catalysed by phosphoribosylformimino-5-aminoimidazole carboxamide ribotide isomerase: HIS6 (PVL30_004319).
(5) N-(5'-Phospho-D-1'-ribulosylformimino)-5-amino-1-(5''-phospho-D-ribosyl)-4-imidazolecarboxamide => D-erythro-1-(Imidazol-4-yl)glycerol 3-phosphate. N-(5'-Phospho-D-1'-ribulosylformimino)-5-amino-1-(5''-phospho-D-ribosyl)-4-imidazolecarboxamide + L-Glutamine <=> D-erythro-1-(Imidazol-4-yl)glycerol 3-phosphate + 1-(5'-Phosphoribosyl)-5-amino-4-imidazolecarboxamide + L-Glutamate (R04558, EC 4.3.2.10). Catalysed by imidazole glycerol-phosphate synthase: HIS7 (PVL30_005255).
(6) D-erythro-1-(Imidazol-4-yl)glycerol 3-phosphate => 3-(Imidazol-4-yl)-2-oxopropyl phosphate. D-erythro-1-(Imidazol-4-yl)glycerol 3-phosphate <=> 3-(Imidazol-4-yl)-2-oxopropyl phosphate + H2O (R03457, EC 4.2.1.19). Catalysed by imidazoleglycerol-phosphate dehydratase: HIS3 (PVL30_000966).
(7) 3-(Imidazol-4-yl)-2-oxopropyl phosphate => L-Histidinol phosphate. L-Histidinol phosphate + 2-Oxoglutarate <=> 3-(Imidazol-4-yl)-2-oxopropyl phosphate + L-Glutamate (R03243, EC 2.6.1.9). Catalysed by histidinol-phosphate aminotransferase: HIS5 (PVL30_004018).
(8) L-Histidinol phosphate => L-Histidinol. L-Histidinol phosphate + H2O <=> L-Histidinol + Orthophosphate (R03013, EC 3.1.3.15). Catalysed by histidinol-phosphatase (PHP family): PVL30_005309.
(9) L-Histidinol => L-Histidinal. L-Histidinol + NAD+ <=> L-Histidinal + NADH + H+ (R03012, EC 1.1.1.23). Catalysed by phosphoribosyl-ATP pyrophosphohydrolase / phosphoribosyl-AMP cyclohydrolase / histidinol dehydrogenase: HIS4.
(10) L-Histidinal => L-Histidine. L-Histidinal + H2O + NAD+ <=> L-Histidine + NADH + H+ (R01163, EC 1.1.1.23). Catalysed by phosphoribosyl-ATP pyrophosphohydrolase / phosphoribosyl-AMP cyclohydrolase / histidinol dehydrogenase: HIS4.

[Reaction sequence 4]
(1) Phosphoenolpyruvate + D-Erythrose 4-phosphate => 2-Dehydro-3-deoxy-D-arabino-heptonate 7-phosphate. Phosphoenolpyruvate + D-Erythrose 4-phosphate + H2O <=> 2-Dehydro-3-deoxy-D-arabino-heptonate 7-phosphate + Orthophosphate (R01826, EC 2.5.1.54). Catalysed by 3-deoxy-7-phosphoheptulonate synthase: ARO3 (PVL30_001082), ARO4 (PVL30_001734).
(2) 2-Dehydro-3-deoxy-D-arabino-heptonate 7-phosphate => 3-Dehydroquinate. 2-Dehydro-3-deoxy-D-arabino-heptonate 7-phosphate <=> 3-Dehydroquinate + Orthophosphate (R03083, EC 4.2.3.4). Catalysed by pentafunctional AROM polypeptide: ARO1 (PVL30_003884).
(3) 3-Dehydroquinate => 3-Dehydroshikimate. 3-Dehydroquinate <=> 3-Dehydroshikimate + H2O (R03084, EC 4.2.1.10). Catalysed by pentafunctional AROM polypeptide: ARO1.
(4) 3-Dehydroshikimate => Shikimate. Shikimate + NADP+ <=> 3-Dehydroshikimate + NADPH + H+ (R02413, EC 1.1.1.25). Catalysed by pentafunctional AROM polypeptide: ARO1.
(5) Shikimate => Shikimate 3-phosphate. ATP + Shikimate <=> ADP + Shikimate 3-phosphate (R02412, EC 2.7.1.71). Catalysed by pentafunctional AROM polypeptide: ARO1.
(6) Shikimate 3-phosphate => 5-O-(1-Carboxyvinyl)-3-phosphoshikimate. Phosphoenolpyruvate + Shikimate 3-phosphate <=> Orthophosphate + 5-O-(1-Carboxyvinyl)-3-phosphoshikimate (R03460, EC 2.5.1.19). Catalysed by pentafunctional AROM polypeptide: ARO1.
(7) 5-O-(1-Carboxyvinyl)-3-phosphoshikimate => Chorismate. 5-O-(1-Carboxyvinyl)-3-phosphoshikimate <=> Chorismate + Orthophosphate (R01714, EC 4.2.3.5). Catalysed by chorismate synthase: ARO2 (PVL30_002562).

[Reaction sequence 5]
(1) 2-Oxoglutarate + Acetyl-CoA => (R)-2-Hydroxybutane-1,2,4-tricarboxylate. Acetyl-CoA + H2O + 2-Oxoglutarate <=> (R)-2-Hydroxybutane-1,2,4-tricarboxylate + CoA (R00271, EC 2.3.3.14). Catalysed by homocitrate synthase: LYS1_1 (PVL30_001014), LYS21 (PVL30_001780).
(2) (R)-2-Hydroxybutane-1,2,4-tricarboxylate => (Z)-But-1-ene-1,2,4-tricarboxylate. (R)-2-Hydroxybutane-1,2,4-tricarboxylate <=> (Z)-But-1-ene-1,2,4-tricarboxylate + H2O (R03444, EC 4.2.1.-). Catalysed by homoaconitase: ACO2 (PVL30_002661).
(3) (Z)-But-1-ene-1,2,4-tricarboxylate => Homoisocitrate. Homoisocitrate <=> (Z)-But-1-ene-1,2,4-tricarboxylate + H2O (R04371, EC 4.2.1.36). Catalysed by homoaconitate hydratase: LYS4 (PVL30_004416).
(4) Homoisocitrate => 2-Oxoadipate. Homoisocitrate + NAD+ <=> 2-Oxoadipate + CO2 + NADH + H+ (R01934, EC 1.1.1.87). Catalysed by homoisocitrate dehydrogenase: LYS12 (PVL30_000182).
(5) 2-Oxoadipate <=> L-2-Aminoadipate. L-2-Aminoadipate + 2-Oxoglutarate <=> 2-Oxoadipate + L-Glutamate (R01939, EC 2.6.1.39). Catalysed by aromatic amino acid aminotransferase I / 2-aminoadipate transaminase: ARO8 (PVL30_001167).
(6) L-2-Aminoadipate => L-2-Aminoadipate adenylate. L-2-Aminoadipate + ATP <=> L-2-Aminoadipate adenylate + Diphosphate (R03098, EC 1.2.1.95). Catalysed by L-2-aminoadipate reductase: LYS2 (PVL30_001487).
(7) L-2-Aminoadipate adenylate => alpha-Aminoadipoyl-S-acyl enzyme. L-2-Aminoadipate adenylate + Holo-Lys2 <=> alpha-Aminoadipoyl-S-acyl enzyme + AMP (R04863, EC 1.2.1.95). Catalysed by L-2-aminoadipate reductase: LYS2.
(8) alpha-Aminoadipoyl-S-acyl enzyme => L-2-Aminoadipate 6-semialdehyde. alpha-Aminoadipoyl-S-acyl enzyme + NADPH + H+ <=> L-2-Aminoadipate 6-semialdehyde + Holo-Lys2 + NADP+ (R04390, EC 1.2.1.95). Catalysed by L-2-aminoadipate reductase: LYS2.
(9) L-2-Aminoadipate 6-semialdehyde => N6-(L-1,3-Dicarboxypropyl)-L-lysine. N6-(L-1,3-Dicarboxypropyl)-L-lysine + NADP+ + H2O <=> L-Glutamate + L-2-Aminoadipate 6-semialdehyde + NADPH + H+ (R02315, EC 1.5.1.10). Catalysed by saccharopine dehydrogenase (NADP+, L-glutamate forming): LYS9 (PVL30_003814).
(10) N6-(L-1,3-Dicarboxypropyl)-L-lysine => L-Lysine. N6-(L-1,3-Dicarboxypropyl)-L-lysine + NAD+ + H2O <=> L-Lysine + 2-Oxoglutarate + NADH + H+ (R00715, EC 1.5.1.7). Catalysed by saccharopine dehydrogenase (NAD+, L-lysine forming): LYS1_2 (PVL30_004380).

[Reaction sequence 6]
(1) Chorismate => Anthranilate. Chorismate + Ammonia <=> Anthranilate + Pyruvate + H2O (R00985, EC 4.1.3.27). Catalysed by anthranilate synthase / indole-3-glycerol phosphate synthase: TRP3 (PVL30_000463); anthranilate synthase component I: TRP2 (PVL30_000192). Alternatively: Chorismate + L-Glutamine <=> Anthranilate + Pyruvate + L-Glutamate (R00986, EC 4.1.3.27). Catalysed by anthranilate synthase / indole-3-glycerol phosphate synthase: TRP3; anthranilate synthase component I: TRP2.
(2) Anthranilate => N-(5-Phospho-D-ribosyl)anthranilate. N-(5-Phospho-D-ribosyl)anthranilate + Diphosphate <=> Anthranilate + 5-Phospho-alpha-D-ribose 1-diphosphate (R01073, EC 2.4.2.18). Catalysed by anthranilate phosphoribosyltransferase: TRP4 (PVL30_004405).
(3) N-(5-Phospho-D-ribosyl)anthranilate <=> 1-(2-Carboxyphenylamino)-1-deoxy-D-ribulose 5-phosphate (R03509, EC 5.3.1.24). Catalysed by phosphoribosylanthranilate isomerase: TRP1 (PVL30_001420).
(4) 1-(2-Carboxyphenylamino)-1-deoxy-D-ribulose 5-phosphate => Indoleglycerol phosphate. 1-(2-Carboxyphenylamino)-1-deoxy-D-ribulose 5-phosphate <=> Indoleglycerol phosphate + CO2 + H2O (R03508, EC 4.1.1.48). Catalysed by anthranilate synthase / indole-3-glycerol phosphate synthase: TRP3.
(5) Indoleglycerol phosphate => L-Tryptophan. L-Serine + Indoleglycerol phosphate <=> L-Tryptophan + D-Glyceraldehyde 3-phosphate + H2O (R02722, EC 4.2.1.20). Catalysed by tryptophan synthase: TRP5 (PVL30_004240).

[Reaction sequence 7]
(1) Glycerone phosphate <=> D-Glyceraldehyde 3-phosphate. D-Glyceraldehyde 3-phosphate <=> Glycerone phosphate (R01015, EC 5.3.1.1). Catalysed by triosephosphate isomerase (TIM): TPI1 (PVL30_003767).
(2) D-Glyceraldehyde 3-phosphate <=> 3-Phospho-D-glyceroyl phosphate. D-Glyceraldehyde 3-phosphate + Orthophosphate + NAD+ <=> 3-Phospho-D-glyceroyl phosphate + NADH + H+ (R01061, EC 1.2.1.12). Catalysed by glyceraldehyde 3-phosphate dehydrogenase (phosphorylating): TDH1 (PVL30_003840).
(3) 3-Phospho-D-glyceroyl phosphate <=> 3-Phospho-D-glycerate. ATP + 3-Phospho-D-glycerate <=> ADP + 3-Phospho-D-glyceroyl phosphate (R01512, EC 2.7.2.3). Catalysed by phosphoglycerate kinase: PGK1 (PVL30_005435).
(4) 3-Phospho-D-glycerate <=> 2-Phospho-D-glycerate. 2-Phospho-D-glycerate <=> 3-Phospho-D-glycerate (R01518, EC 5.4.2.11). Catalysed by 2,3-bisphosphoglycerate-dependent phosphoglycerate mutase: GPM1 (PVL30_001285), GPM2 (PVL30_001645).
(5) 2-Phospho-D-glycerate <=> Phosphoenolpyruvate. 2-Phospho-D-glycerate <=> Phosphoenolpyruvate + H2O (R00658, EC 4.2.1.11). Catalysed by enolase 1/2/3: ENO1 (PVL30_000621).
(6) Phosphoenolpyruvate => Pyruvate. ATP + Pyruvate <=> ADP + Phosphoenolpyruvate (R00200, EC 2.7.1.40). Catalysed by pyruvate kinase: CDC19 (PVL30_000749).

[Reaction sequence 8]
(1) L-Glutamate => N-Acetyl-L-glutamate. Acetyl-CoA + L-Glutamate <=> CoA + N-Acetyl-L-glutamate (R00259, EC 2.3.1.1). Catalysed by amino-acid N-acetyltransferase: ARG2 (PVL30_001748); glutamate N-acetyltransferase / amino-acid N-acetyltransferase: ECM42 (PVL30_005048).
(2) N-Acetyl-L-glutamate => N-Acetyl-L-glutamate 5-phosphate. ATP + N-Acetyl-L-glutamate <=> ADP + N-Acetyl-L-glutamate 5-phosphate (R02649, EC 2.7.2.8). Catalysed by N-acetyl-gamma-glutamyl-phosphate reductase / acetylglutamate kinase: ARG5 (PVL30_000664).
(3) N-Acetyl-L-glutamate 5-phosphate => N-Acetyl-L-glutamate 5-semialdehyde. N-Acetyl-L-glutamate 5-semialdehyde + Orthophosphate + NADP+ <=> N-Acetyl-L-glutamate 5-phosphate + NADPH + H+ (R03443, EC 1.2.1.38). Catalysed by N-acetyl-gamma-glutamyl-phosphate reductase / acetylglutamate kinase: ARG5.
(4) N-Acetyl-L-glutamate 5-semialdehyde => N-Acetylornithine. N-Acetylornithine + 2-Oxoglutarate <=> N-Acetyl-L-glutamate 5-semialdehyde + L-Glutamate (R02283, EC 2.6.1.11). Catalysed by acetylornithine aminotransferase: ARG8 (PVL30_004166).
(5) N-Acetylornithine => L-Ornithine. N-Acetylornithine + L-Glutamate <=> L-Ornithine + N-Acetyl-L-glutamate (R02282, EC 2.3.1.35). Catalysed by glutamate N-acetyltransferase / amino-acid N-acetyltransferase: ECM42.

[Reaction sequence 9]
(1) D-Fructose 6-phosphate + D-Glyceraldehyde 3-phosphate <=> D-Erythrose 4-phosphate + D-Xylulose 5-phosphate (R01067, EC 2.2.1.1). Catalysed by transketolase: TKL1 (PVL30_000366).
(2) D-Erythrose 4-phosphate + D-Fructose 6-phosphate <=> Sedoheptulose 7-phosphate + D-Glyceraldehyde 3-phosphate. Sedoheptulose 7-phosphate + D-Glyceraldehyde 3-phosphate <=> D-Erythrose 4-phosphate + D-Fructose 6-phosphate (R08575, EC 2.2.1.2). Catalysed by transaldolase: TAL1 (PVL30_002885).
(3) Sedoheptulose 7-phosphate + D-Glyceraldehyde 3-phosphate <=> D-Ribose 5-phosphate + D-Xylulose 5-phosphate (R01641, EC 2.2.1.1). Catalysed by transketolase: TKL1.
(4) D-Xylulose 5-phosphate <=> D-Ribulose 5-phosphate. D-Ribulose 5-phosphate <=> D-Xylulose 5-phosphate (R01529, EC 5.1.3.1). Catalysed by ribulose-phosphate 3-epimerase: RPE1 (PVL30_004976).
(5) D-Ribulose 5-phosphate <=> D-Ribose 5-phosphate. D-Ribose 5-phosphate <=> D-Ribulose 5-phosphate (R01056, EC 5.3.1.6). Catalysed by ribose 5-phosphate isomerase A: RKI1 (PVL30_002219).

[Reaction sequence 10]
(1) Oxaloacetate + Acetyl-CoA => Citrate. Citrate + CoA <=> Acetyl-CoA + H2O + Oxaloacetate (R00351, EC 2.3.3.1). Catalysed by citrate synthase: CIT1 (PVL30_000273).
(2) Citrate => Isocitrate. Citrate <=> cis-Aconitate + H2O (R01325, EC 4.2.1.3). Catalysed by aconitate hydratase: ACO1 (PVL30_002585). Then: Isocitrate <=> cis-Aconitate + H2O (R01900, EC 4.2.1.3). Catalysed by aconitate hydratase: ACO1. Alternatively: Citrate <=> Isocitrate (R01324, EC 4.2.1.3). Catalysed by aconitate hydratase: ACO1.
(3) Isocitrate => 2-Oxoglutarate. Isocitrate + NADP+ <=> Oxalosuccinate + NADPH + H+ (R01899, EC 1.1.1.42). Catalysed by isocitrate dehydrogenase: IDP2 (PVL30_000090), IDP1 (PVL30_000940). Then: Oxalosuccinate <=> 2-Oxoglutarate + CO2 (R00268, EC 1.1.1.42). Catalysed by isocitrate dehydrogenase: IDP2, IDP1. Alternatively: Isocitrate + NADP+ <=> 2-Oxoglutarate + CO2 + NADPH + H+ (R00267, EC 1.1.1.42). Catalysed by isocitrate dehydrogenase: IDP2, IDP1. Alternatively: Isocitrate + NAD+ <=> 2-Oxoglutarate + CO2 + NADH + H+ (R00709, EC 1.1.1.41). Catalysed by isocitrate dehydrogenase (NAD+): IDH1 (PVL30_000469), IDH2 (PVL30_001265).

[Reaction sequence 11]
(1) 3-Phospho-D-glycerate <=> 3-Phosphonooxypyruvate. 3-Phospho-D-glycerate + NAD+ <=> 3-Phosphonooxypyruvate + NADH + H+ (R01513, EC 1.1.1.95). Catalysed by D-3-phosphoglycerate dehydrogenase / 2-oxoglutarate reductase: SER3 (PVL30_000433).
(2) 3-Phosphonooxypyruvate <=> O-Phospho-L-serine. O-Phospho-L-serine + 2-Oxoglutarate <=> 3-Phosphonooxypyruvate + L-Glutamate (R04173, EC 2.6.1.52). Catalysed by phosphoserine aminotransferase: SER1 (PVL30_001846).
(3) O-Phospho-L-serine => L-Serine. O-Phospho-L-serine + H2O <=> L-Serine + Orthophosphate (R00582, EC 3.1.3.3). Catalysed by phosphoserine phosphatase: SER2 (PVL30_001054).

[Reaction sequence 12]
(1) Chorismate <=> Prephenate (R01715, EC 5.4.99.5). Catalysed by chorismate mutase: ARO7 (PVL30_000854).
(2) Prephenate => Phenylpyruvate. Prephenate <=> Phenylpyruvate + H2O + CO2 (R01373, EC 4.2.1.51). Catalysed by prephenate dehydratase: PHA2 (PVL30_002036).
(3) Phenylpyruvate => L-Phenylalanine. L-Phenylalanine + 2-Oxoglutarate <=> Phenylpyruvate + L-Glutamate (R00694, EC 2.6.1.1, 2.6.1.5, 2.6.1.57, 2.6.1.9). Catalysed by histidinol-phosphate aminotransferase: HIS5; aromatic amino acid aminotransferase I / 2-aminoadipate transaminase: ARO8; aspartate aminotransferase, cytoplasmic: AAT2 (PVL30_002561); aspartate aminotransferase, mitochondrial: AAT1 (PVL30_000605).

[Reaction sequence 13]
(1) Chorismate => Prephenate. Reaction R01715 (ARO7), as in step 1 of reaction sequence 12.
(2) Prephenate => 3-(4-Hydroxyphenyl)pyruvate. Prephenate + NADP+ <=> 3-(4-Hydroxyphenyl)pyruvate + CO2 + NADPH + H+ (R01730, EC 1.3.1.13). Catalysed by prephenate dehydrogenase (NADP+): TYR1 (PVL30_003943).
(3) 3-(4-Hydroxyphenyl)pyruvate => L-Tyrosine. L-Tyrosine + 2-Oxoglutarate <=> 3-(4-Hydroxyphenyl)pyruvate + L-Glutamate (R00734, EC 2.6.1.1, 2.6.1.5, 2.6.1.57, 2.6.1.9). Catalysed by histidinol-phosphate aminotransferase: HIS5; aromatic amino acid aminotransferase I / 2-aminoadipate transaminase: ARO8; aspartate aminotransferase, cytoplasmic: AAT2; aspartate aminotransferase, mitochondrial: AAT1.

[Reaction sequence 14]
(1) L-Glutamate => L-Glutamyl 5-phosphate. ATP + L-Glutamate <=> ADP + L-Glutamyl 5-phosphate (R00239, EC 2.7.2.11). Catalysed by glutamate 5-kinase: PRO1 (PVL30_002338).
(2) L-Glutamyl 5-phosphate => L-Glutamate 5-semialdehyde. L-Glutamate 5-semialdehyde + Orthophosphate + NADP+ <=> L-Glutamyl 5-phosphate + NADPH + H+ (R03313, EC 1.2.1.41). Catalysed by glutamate-5-semialdehyde dehydrogenase: PRO2_1 (PVL30_003870).
(3) L-Glutamate 5-semialdehyde => (S)-1-Pyrroline-5-carboxylate. L-Glutamate 5-semialdehyde <=> (S)-1-Pyrroline-5-carboxylate + H2O (R03314). Non-enzymatic.
(4) (S)-1-Pyrroline-5-carboxylate => L-Proline. L-Proline + NADP+ <=> (S)-1-Pyrroline-5-carboxylate + NADPH + H+ (R01251, EC 1.5.1.2). Catalysed by pyrroline-5-carboxylate reductase: PRO3 (PVL30_004025).

[Reaction sequence 15]
(1) Carbamoyl phosphate + L-Ornithine => L-Citrulline. Carbamoyl phosphate + L-Ornithine <=> Orthophosphate + L-Citrulline (R01398, EC 2.1.3.3). Catalysed by ornithine carbamoyltransferase: ARG3 (PVL30_005567).
(2) L-Citrulline + L-Aspartate => N-(L-Arginino)succinate. ATP + L-Citrulline + L-Aspartate <=> AMP + Diphosphate + N-(L-Arginino)succinate (R01954, EC 6.3.4.5). Catalysed by argininosuccinate synthase: ARG1 (PVL30_000512).
(3) N-(L-Arginino)succinate => L-Arginine + Fumarate. N-(L-Arginino)succinate <=> Fumarate + L-Arginine (R01086, EC 4.3.2.1). Catalysed by argininosuccinate lyase: ARG4 (PVL30_005306).

[Reaction sequence 16]
(1) L-Serine + L-Homocysteine => L-Cystathionine. L-Serine + L-Homocysteine <=> L-Cystathionine + H2O (R01290, EC 4.2.1.22). Catalysed by cystathionine beta-synthase: CYS4 (PVL30_001564).
(2) L-Cystathionine => L-Cysteine. L-Cystathionine + H2O <=> L-Cysteine + Ammonia + 2-Oxobutanoate (R01001, EC 4.4.1.1). Catalysed by cystathionine gamma-lyase: CYS3 (PVL30_002551).

[Reaction sequence 17 (genes listed for only part of it)]
(1) D-Ribulose 5-phosphate + Formaldehyde <=> D-arabino-Hex-3-ulose 6-phosphate. Reaction R05338. No gene is listed for this step.
(2) D-arabino-Hex-3-ulose 6-phosphate <=> D-Fructose 6-phosphate. Reaction R05339. No gene is listed for this step.
(3) D-Fructose 6-phosphate <=> D-Fructose 1,6-bisphosphate. ATP + D-Fructose 6-phosphate <=> ADP + D-Fructose 1,6-bisphosphate (R00756, EC 2.7.1.11). Catalysed by 6-phosphofructokinase 1: PFK1 (PVL30_004863), PFK2 (PVL30_005194).
(4) D-Fructose 1,6-bisphosphate <=> D-Glyceraldehyde 3-phosphate. D-Fructose 1,6-bisphosphate <=> Glycerone phosphate + D-Glyceraldehyde 3-phosphate (R01068, EC 4.1.2.13). Catalysed by fructose-bisphosphate aldolase, class II: FBA1 (PVL30_004063).

[Further reactions]
* L-Threonine => 2-Oxobutanoate. L-Threonine <=> 2-Oxobutanoate + Ammonia (R00996, EC 4.3.1.19). Catalysed by threonine dehydratase: ILV1 (PVL30_001844); L-serine/L-threonine ammonia-lyase: CHA1_1 (PVL30_001117), CHA1_2 (PVL30_003556).
* L-Methionine => S-Adenosyl-L-methionine. Orthophosphate + Diphosphate + S-Adenosyl-L-methionine <=> ATP + L-Methionine + H2O (R00177, EC 2.5.1.6). Catalysed by S-adenosylmethionine synthetase: SAM1 (PVL30_000864).
* L-Arginine => L-Ornithine + Urea. L-Arginine + H2O <=> L-Ornithine + Urea (R00551, EC 3.5.3.1). Catalysed by arginase: CAR1 (PVL30_004884).
* O-Phospho-L-homoserine => L-Threonine. O-Phospho-L-homoserine + H2O <=> L-Threonine + Orthophosphate (R01466, EC 4.2.3.1). Catalysed by threonine synthase: THR4 (PVL30_004508).
* D-erythro-3-Methylmalate => 2-Oxobutanoate. 2-Oxobutanoate + CO2 + NADH + H+ <=> D-erythro-3-Methylmalate + NAD+ (R00994, EC 1.1.1.85). Catalysed by 3-isopropylmalate dehydrogenase: LEU2 (PVL30_005088).
* L-Arogenate => L-Phenylalanine. L-Arogenate <=> L-Phenylalanine + H2O + CO2 (R00691, EC 4.2.1.51). Catalysed by prephenate dehydratase: PHA2.
* O-Acetyl-L-serine + Hydrogen sulfide => L-Cysteine. O-Acetyl-L-serine + Hydrogen sulfide <=> L-Cysteine + Acetate (R00897, EC 2.5.1.47). Catalysed by cysteine synthase: PVL30_005102, MCY1 (PVL30_005522); O-acetylhomoserine/O-acetylserine sulfhydrylase: MET15 (PVL30_004029).
* D-Ribose 5-phosphate => 5-Phospho-alpha-D-ribose 1-diphosphate. ATP + D-Ribose 5-phosphate <=> AMP + 5-Phospho-alpha-D-ribose 1-diphosphate (R01049, EC 2.7.6.1). Catalysed by ribose-phosphate pyrophosphokinase: PRS1_1 (PVL30_000570), PRS5 (PVL30_001835), PRS4 (PVL30_004069), PRS1_3 (PVL30_004517).
* Pyruvate => Oxaloacetate. ATP + Pyruvate + HCO3- <=> ADP + Orthophosphate + Oxaloacetate (R00344, EC 6.4.1.1). Catalysed by pyruvate carboxylase: PYC1 (PVL30_004151).
* 3-Methyl-2-oxobutanoic acid => alpha-Isopropylmalate. alpha-Isopropylmalate + CoA <=> Acetyl-CoA + 3-Methyl-2-oxobutanoic acid + H2O (R01213, EC 2.3.3.13). Catalysed by 2-isopropylmalate synthase: LEU4_1 (PVL30_001425), LEU4_3 (PVL30_003268).
* alpha-Isopropylmalate => (2R,3S)-3-Isopropylmalate. (2R,3S)-3-Isopropylmalate <=> alpha-Isopropylmalate (R10170, EC 4.2.1.33). Catalysed by 3-isopropylmalate dehydratase: LEU1 (PVL30_000031).
* (2R,3S)-3-Isopropylmalate => 4-Methyl-2-oxopentanoate. (2R,3S)-3-Isopropylmalate + NAD+ <=> 4-Methyl-2-oxopentanoate + CO2 + NADH + H+ (R10052, EC 1.1.1.85). Catalysed by 3-isopropylmalate dehydrogenase: LEU2.
* L-Aspartate <=> Oxaloacetate. L-Aspartate + 2-Oxoglutarate <=> Oxaloacetate + L-Glutamate (R00355, EC 2.6.1.1). Catalysed by aspartate aminotransferase, cytoplasmic: AAT2; aspartate aminotransferase, mitochondrial: AAT1.
* L-Aspartate => L-Asparagine. ATP + L-Aspartate + L-Glutamine + H2O <=> AMP + Diphosphate + L-Asparagine + L-Glutamate (R00578, EC 6.3.5.4). Catalysed by asparagine synthase (glutamine-hydrolysing): ASN1 (PVL30_003396).
* L-Glutamate => L-Glutamine. ATP + L-Glutamate + Ammonia <=> ADP + Orthophosphate + L-Glutamine (R00253, EC 6.3.1.2). Catalysed by glutamine synthetase: GLN1 (PVL30_002954).
* L-Threonine <=> Glycine. L-Threonine <=> Glycine + Acetaldehyde (R00751, EC 4.1.2.48). Catalysed by threonine aldolase: GLY1_1 (PVL30_000318), GLY1_3 (PVL30_002744).
* Glycine <=> L-Serine. 5,10-Methylenetetrahydrofolate + Glycine + H2O <=> Tetrahydrofolate + L-Serine (R00945, EC 2.1.2.1). Catalysed by glycine hydroxymethyltransferase: SHM1 (PVL30_005292), SHM2 (PVL30_005670).
* L-Serine => Pyruvate. L-Serine <=> Pyruvate + Ammonia (R00220, EC 4.3.1.17, 4.3.1.19). Catalysed by threonine dehydratase: ILV1; L-serine/L-threonine ammonia-lyase: CHA1_1, CHA1_2.
* L-2-Aminoadipate => L-2-Aminoadipate 6-semialdehyde. L-2-Aminoadipate 6-semialdehyde + NADP+ + AMP + Diphosphate <=> L-2-Aminoadipate + NADPH + H+ + ATP (R11679, EC 1.2.1.95). Catalysed by L-2-aminoadipate reductase: LYS2.
* 2-Oxoglutarate <=> L-Glutamate. L-Alanine + 2-Oxoglutarate <=> Pyruvate + L-Glutamate (R00258, EC 2.6.1.2). Catalysed by alanine transaminase: ALT1 (PVL30_003481).
* (S)-1-Pyrroline-5-carboxylate => L-Proline. L-Proline + NAD+ <=> (S)-1-Pyrroline-5-carboxylate + NADH + H+ (R01248, EC 1.5.1.2). Catalysed by pyrroline-5-carboxylate reductase: PRO3.
* O-Phospho-L-serine => L-Cysteine. O-Phospho-L-serine + Hydrogen sulfide <=> L-Cysteine + Orthophosphate (R07274, EC 2.5.1.47). Catalysed by cysteine synthase: PVL30_005102, MCY1.
* L-Histidinol => L-Histidine. L-Histidinol + 2 NAD+ + H2O <=> L-Histidine + 2 NADH + 2 H+ (R01158, EC 1.1.1.23). Catalysed by phosphoribosyl-ATP pyrophosphohydrolase / phosphoribosyl-AMP cyclohydrolase / histidinol dehydrogenase: HIS4.
* L-Leucine <=> 4-Methyl-2-oxopentanoate. L-Leucine + 2-Oxoglutarate <=> 4-Methyl-2-oxopentanoate + L-Glutamate (R01090, EC 2.6.1.42). Catalysed by branched-chain amino acid aminotransferase: BAT2, BAT1.

[Other genes on the map]
* GLT1 (PVL30_000542): glutamate synthase [NADH] [K00264; EC 1.4.1.14]

Name of this pathway: Biosynthesis of amino acids - Lodderomyces elongisporus
KEGG pathway lel01230
Class: Pathway map

This map presents a modular architecture of the biosynthesis pathways of twenty amino acids, which may be viewed as consisting of the core part and its extensions. The core part is the KEGG module for conversion of three-carbon compounds from glyceraldehyde-3P to pyruvate, together with the pathways around serine and glycine. This KEGG module is the most conserved one in the KEGG MODULE database and is found in almost all the completely sequenced genomes. The extensions are the pathways containing the reaction modules RM001, RM033, RM032, and RM002 for biosynthesis of branched-chain amino acids (left) and basic amino acids (bottom), and the pathways for biosynthesis of histidine and aromatic amino acids (top right). It is interesting to note that the so-called essential amino acids that cannot be synthesized in human and other organisms generally appear in these extensions. Furthermore, the bottom extension of basic amino acids appears to be most divergent containing multiple pathways for lysine biosynthesis and multiple gene sets for arginine biosynthesis.

[Modules complete in this genome]
* Valine/isoleucine biosynthesis, pyruvate => valine / 2-oxobutanoate => isoleucine (M00019)
* Serine biosynthesis, glycerate-3P => serine (M00020)
* Shikimate pathway, phosphoenolpyruvate + erythrose-4P => chorismate (M00022)
* Tryptophan biosynthesis, chorismate => tryptophan (M00023)
* Phenylalanine biosynthesis, chorismate => phenylpyruvate => phenylalanine (M00024)
* Tyrosine biosynthesis, chorismate => HPP => tyrosine (M00025)
* Histidine biosynthesis, PRPP => histidine (M00026)
* Ornithine biosynthesis, glutamate => ornithine (M00028)
* Lysine biosynthesis, AAA pathway, 2-oxoglutarate => 2-aminoadipate => lysine (M00030)
* Cysteine biosynthesis, homocysteine + serine => cysteine (M00338)
* Citrate cycle, first carbon oxidation, oxaloacetate => 2-oxoglutarate (M00010)
* Glycolysis, core module involving three-carbon compounds (M00002)
* PRPP biosynthesis, ribose-5P => PRPP (M00005)
* Lysine biosynthesis, 2-oxoglutarate => 2-oxoadipate (M00433)
* Pentose phosphate pathway, non-oxidative phase, fructose-6P => ribose-5P (M00007)
* Proline biosynthesis, glutamate => proline (M00015)
* Methionine biosynthesis, aspartate => homoserine => methionine (M00017)
* Threonine biosynthesis, aspartate => homoserine => threonine (M00018)
* Isoleucine biosynthesis, threonine => 2-oxobutanoate => isoleucine (M00570)
* Leucine biosynthesis, 2-oxoisovalerate => 2-oxoisocaproate (M00432)
* Arginine biosynthesis, ornithine => arginine (M00844)
